One subsystem of AGORA2 Bacteroides fragilis CL07T12C05, a genome-scale metabolic model of Bacteroides fragilis CL07T12C05, version 2.01: 15 reactions and 19 genes.

reaction | equation | compartment | EC | gene rule | PMID
ATP:2-deoxy-5-hydroxymethylcytidine-5-diphosphate phosphotransferase | 2-Deoxy-5-hydroxymethylcytidine-5-diphosphate + ATP <-> 2-Deoxy-5-hydroxymethylcytidine-5-triphosphate + ADP | cytosol | - | WP_008770040.1 | -
ATP:5-hydroxymethyldeoxycytidylate phosphotransferase | 2-Deoxy-5-hydroxymethylcytidine-5-diphosphate + ADP <-> 2-Deoxy-5-hydroxymethylcytidine 5-phosphate + ATP | cytosol | - | WP_005789917.1 | -
dCMP deaminase irreversible | dCMP + H2O + H+ -> dUMP + Ammonium | cytosol | - | HMPREF1056_RS17275 | -
5-Nucleotidase (dUMP) | dUMP + H2O -> Deoxyuridine + phosphate | cytosol | 3.1.3.5, 3.1.3.89 | (HMPREF1056_RS04870 or HMPREF1056_RS19110 or HMPREF1056_RS13390 or WP_005796458.1 or HMPREF1056_RS19105) or HMPREF1056_RS18215 | -
dCTP aminohydrolase (dUMP-forming) | dCTP + 2 H2O -> dUMP + Ammonium + Diphosphate | cytosol | - | HMPREF1056_RS14775 or WP_005786257.1 | -
NAD dependent dihydoorotic acid dehydrogenase | (S)-dihydroorotate + NAD+ -> H+ + NADH + Orotate | cytosol | - | 997883.3.2680_10.peg or 997883.3.2681_11.peg | -
Dihydropyrimidinase (5, 6-Dihydrouracil) | 5,6-dihydrouracil + H2O -> N-carbamoyl-beta-alaninate + H+ | cytosol | 3.5.2.2 | HMPREF1056_RS15880 | -
Dihydropyrimidinase (Dihydrothymine) | 5,6-dihydrothymine + H2O -> 3-Ureidoisobutyrate + H+ | cytosol | 3.5.2.2 | HMPREF1056_RS15880 | -
DUTP Diphosphatase | dUTP + H2O -> dUMP + H+ + Diphosphate | cytosol | 3.6.1.-, 3.6.1.23, 3.6.1.9 | (WP_005784036.1 or HMPREF1056_RS20120) or (HMPREF1056_RS21305 or WP_005797037.1) | -
5-Nucleotidase (UMP) | H2O + UMP -> phosphate + Uridine | cytosol | 3.1.3.5 | HMPREF1056_RS19105 or HMPREF1056_RS19110 or WP_005796458.1 or HMPREF1056_RS13390 or HMPREF1056_RS04870 | -
5-Nucleotidase (dCMP) | dCMP + H2O -> Deoxycytidine + phosphate | cytosol | 3.1.3.5, 3.1.3.89 | WP_005796458.1 or HMPREF1056_RS13390 or HMPREF1056_RS19110 or HMPREF1056_RS04870 or HMPREF1056_RS19105 | -
Deoxycytidine Deaminase | Deoxycytidine + H2O + H+ -> Deoxyuridine + Ammonium | cytosol | 3.5.4.5 | (WP_005786257.1 or HMPREF1056_RS14775) or HMPREF1056_RS03765 | -
5-Nucleotidase (CMP) | CMP + H2O -> Cytidine + phosphate | cytosol | 3.1.3.5, 3.1.3.91 | HMPREF1056_RS04870 or HMPREF1056_RS19110 or HMPREF1056_RS13390 or WP_005796458.1 or HMPREF1056_RS19105 | -
Cytidine Deaminase | Cytidine + H2O + H+ -> Ammonium + Uridine | cytosol | 3.5.4.5 | (WP_005786257.1 or HMPREF1056_RS14775) or HMPREF1056_RS03765 | -
5-Nucleotidase (dTMP) | dTMP + H2O -> phosphate + Thymidine | cytosol | 3.1.3.35, 3.1.3.5, 3.1.3.89 | HMPREF1056_RS04870 or HMPREF1056_RS19110 or HMPREF1056_RS13390 or WP_005796458.1 or HMPREF1056_RS19105 | -

Subsystem: Pyrimidine catabolism